One subsystem of Model Exported from COBRA Toolbox (emilpaulitz/PCM), a genome-scale metabolic model of an organism or community that the file does not name: 4 reactions and 2 genes.

1. alpha-D-Glucose 6-phosphate ketol-isomerase, EC 5.3.1.9
   alpha-D-Glucose 6-phosphate -> D-Fructose 6-phosphate  (chloroplast)
   Genes: ATws_4_4G31790

2. alpha-D-Glucose 6-phosphate ketol-isomerase (reversible), EC 5.3.1.9
   D-Fructose 6-phosphate -> alpha-D-Glucose 6-phosphate  (chloroplast)
   Genes: ATws_4_4G31790

3. ATP:D-fructose 6-phosphotransferase (reversible)
   Adenosine 5-diphosphate + D-Fructose 6-phosphate -> Adenosine 5-triphosphate + H+, proton + beta-D-Fructose  (chloroplast)
   Genes: ATws_4_1G59590

4. ATP:D-fructose 6-phosphotransferase
   Adenosine 5-triphosphate + H+, proton + beta-D-Fructose -> Adenosine 5-diphosphate + D-Fructose 6-phosphate  (chloroplast)
   Genes: ATws_4_1G59590

Genes: ATws_4_4G31790, ATws_4_1G59590

Subsystem: MetaCyc:sucrose degradation III (sucrose invertase)